One subsystem of 626522.11 (emmamglass/ProbioticsAndWomensHealth), a genome-scale metabolic model of Alloprevotella tannerae ATCC 51259: 14 reactions and 9 genes.
The model file names no subsystems; reactions are grouped by the subsystem or pathway that their identifiers have in BiGG, VMH, KEGG or MetaCyc, so a group may be only a fragment of its pathway.
Identifiers like alq:C7Y71_001145 are KEGG genes, often of other species, which seem to stand in for this genome's matching genes.

1. 1-Deoxy-D-xylulose-5-phosphate isomeroreductase, EC 1.1.1.267
   2-C-methyl-D-erythritol4-phosphate + NADP <=> 1-deoxy-D-xylulose5-phosphate + NADPH + H+  (cytosol)
   Genes: alq:C7Y71_001145

2. 2-C-methyl-D-erythritol 2,4-cyclodiphosphate synthase, EC 4.6.1.12
   CMP + 2-C-methyl-D-erythritol2-4-cyclodiphosphate => 2-phospho-4--cytidine5-diphospho-2-C-methyl-D-erythritol  (cytosol)
   Genes: bzg:C4H11_10850

3. Cdp-Me Kinase, EC 2.7.1.148
   4--cytidine5-diphospho-2-C-methyl-D-erythritol + ATP <=> ADP + H+ + 2-phospho-4--cytidine5-diphospho-2-C-methyl-D-erythritol  (cytosol)
   Genes: alq:C7Y71_001300

4. (E)-4-hydroxy-3-methylbut-2-en-1-yl-diphosphate:oxidized ferredoxin, EC 1.17.7.1
   2 H+ + 2-C-methyl-D-erythritol2-4-cyclodiphosphate + 2 Reducedferredoxin <=> H2O + 1-Hydroxy-2-methyl-2-butenyl 4-diphosphate + 2 Oxidizedferredoxin  (cytosol)
   Genes: alq:C7Y71_006525

5. (E)-4-hydroxy-3-methylbut-2-en-1-yl diphosphate reductase, EC 1.17.1.2
   1-Hydroxy-2-methyl-2-butenyl 4-diphosphate + NADH + H+ => H2O + NAD + DMAPP  (cytosol)
   Genes: piv:NCTC13079_00754 or alq:C7Y71_008855

6. (2E,6E)-farnesyl diphosphate synthetase, EC 2.5.1.1
   DMAPP + Isopentenyldiphosphate => PPi + H+ + Geranyldiphosphate  (cytosol)
   Genes: alq:C7Y71_008875

7. (2E,6E)-farnesyl diphosphate synthase, EC 2.5.1.10
   Geranyldiphosphate + Isopentenyldiphosphate => PPi + H+ + Farnesyldiphosphate  (cytosol)
   Genes: alq:C7Y71_008875

8. (2E,6E)-Farnesyl-Diphosphate:Isopentenyl-Diphosphate Farnesyltranstransferase (Adding 5 Isopentenyl Units), EC 2.5.1.90
   5 Isopentenyldiphosphate + Farnesyldiphosphate => 5 PPi + Farnesylfarnesylgeraniol + 5 H+  (cytosol)
   Genes: boa:Bovatus_03351

9. Trans,Trans-Farnesyl-Diphosphate:Isopentenyl-Diphosphate Farnesyltranstransferase, EC 2.5.1.29
   Isopentenyldiphosphate + Farnesyldiphosphate => Geranylgeranyl diphosphate + PPi + H+  (cytosol)
   Genes: alq:C7Y71_008875

10. (E)-4-hydroxy-3-methylbut-2-en-1-yl diphosphate reductase, EC 1.17.1.2
   NADPH + H+ + 1-Hydroxy-2-methyl-2-butenyl 4-diphosphate => H2O + NADP + Isopentenyldiphosphate  (cytosol)
   Genes: piv:NCTC13079_00754 or alq:C7Y71_008855

11. Di-Trans,Poly-Cis-Decaprenyl-Diphosphate:Isopentenyl-Diphosphate, EC 2.5.1.31
   trans,trans,cis-Geranylgeranyl diphosphate + 7 Isopentenyldiphosphate => Bactoprenyl diphosphate + 7 PPi + 7 H+  (cytosol)
   Genes: bfr:BF0505

12. Isopentenyl Phosphate Kinase, EC 2.7.4.-, 2.7.4.26
   ATP + H+ + Isopentenyl phosphate <=> ADP + Isopentenyldiphosphate  (cytosol)

13. ATP:(R)-mevalonate 5-phosphotransferase, EC 2.7.1.36
   Mevalonic acid + ATP <=> 5-phosphomevalonate + ADP + H+  (cytosol)

14. (R)-Mevalonate:NADP+ oxidoreductase (CoA acylating), EC 1.1.1.34
   2 NADP + CoA + Mevalonic acid <=> 2 NADPH + 2 H+ + HMG-CoA  (cytosol)

Genes: boa:Bovatus_03351, alq:C7Y71_001145, bzg:C4H11_10850, alq:C7Y71_008875, bfr:BF0505, piv:NCTC13079_00754, alq:C7Y71_008855, alq:C7Y71_001300, alq:C7Y71_006525

Subsystem: Terpenoid backbone biosynthesis